Metabolic pathways - Streptomyces viridosporus (part 6 of 9)
KEGG pathway svd01100
Organism: Streptomyces viridosporus (Prokaryotes > Bacteria > Actinomycetota > Streptomyces)
Projected from a reference pathway through KEGG orthologs, so not all of it need apply to this organism.

[Further reactions]
- (S)-Malate <=> Glyoxylate. (S)-Malate + CoA <=> Acetyl-CoA + H2O + Glyoxylate (R00472, EC 2.3.3.9). Catalysed by malate synthase: CP969_30465.
- Benzylsuccinate <=> Benzylsuccinyl-CoA. Benzylsuccinate + Succinyl-CoA <=> Benzylsuccinyl-CoA + Succinate (R05588, EC 2.8.3.15). Catalysed by benzylsuccinate CoA-transferase BbsF subunit: CP969_04130.
- Maleic acid <=> Fumarate (R01087, EC 5.2.1.1). Catalysed by maleate isomerase: CP969_02260, CP969_15190.
- L-Threonine <=> 2-Oxobutanoate. L-Threonine <=> 2-Oxobutanoate + Ammonia (R00996, EC 4.3.1.19). Catalysed by threonine dehydratase: CP969_05605, CP969_06345, CP969_24360.
- (Gal)1 (GlcNAc)2 (S)1 <=> (Gal)1 (GlcNAc)1 (S)1. G13074 + H2O <=> G01391 + N-Acetyl-D-glucosamine (R07809, EC 3.2.1.52). Catalysed by hexosaminidase: CP969_15875, CP969_23965.
- (Gal)1 (GlcNAc)2 (S)2 <=> (Gal)1 (GlcNAc)1 (S)1. G13073 + H2O <=> G01391 + N-Acetyl-D-glucosamine 6-sulfate (R07810, EC 3.2.1.52). Catalysed by hexosaminidase: CP969_15875, CP969_23965.
- L-Cystathionine <=> L-Cysteine. L-Cystathionine + H2O <=> L-Cysteine + Ammonia + 2-Oxobutanoate (R01001, EC 4.4.1.1). Catalysed by cystathionine gamma-lyase: CP969_19700.
- gamma-L-Glutamyl-L-propargylglycine <=> L-gamma-Glutamyl-(3R)-L-beta-ethynylserine. gamma-L-Glutamyl-L-propargylglycine + 2-Oxoglutarate + Oxygen <=> L-gamma-Glutamyl-(3R)-L-beta-ethynylserine + Succinate + CO2 (R12411, EC 1.14.11.-). Catalysed by L-gamma-glutamyl-L-propargylglycine hydroxylase: CP969_24505.
- N-Acetyl-D-mannosamine 6-phosphate <=> N-Acetylneuraminate 9-phosphate. N-Acetylneuraminate 9-phosphate + Orthophosphate <=> N-Acetyl-D-mannosamine 6-phosphate + Phosphoenolpyruvate + H2O (R04435, EC 2.5.1.56). Catalysed by N-acetylneuraminate synthase: CP969_24060.
- L-Tyrosine <=> Tyramine. L-Tyrosine <=> Tyramine + CO2 (R00736, EC 4.1.1.28). Catalysed by aromatic-L-amino-acid/L-tryptophan decarboxylase: CP969_01550.
- Very-long-chain acyl-CoA <=> Very-long-chain alpha-carboxyacyl-CoA. ATP + Very-long-chain acyl-CoA + HCO3- <=> ADP + Orthophosphate + Very-long-chain alpha-carboxyacyl-CoA (R13256, EC 6.4.1.-). Catalysed by acetyl-CoA/propionyl-CoA/long-chain acyl-CoA carboxylase, biotin carboxylase, biotin carboxyl carrier protein: CP969_24240; propionyl-CoA/long-chain acyl-CoA carboxylase carboxyl transferase subunit: CP969_24260; acyl-CoA carboxylase epsilon subunit: CP969_24255.
- Trehalose monomycolate <=> Trehalose dimycolate. 2 Trehalose monomycolate <=> alpha,alpha-Trehalose + Trehalose dimycolate (R13277, EC 2.3.1.122). Catalysed by diacylglycerol O-acyltransferase / trehalose O-mycolyltransferase / mycolyltransferase Ag85: CP969_31695.
- Trehalose monomycolate <=> mAGP. Trehalose monomycolate + AGP <=> alpha,alpha-Trehalose + mAGP (R13278, EC 2.3.1.-). Catalysed by diacylglycerol O-acyltransferase / trehalose O-mycolyltransferase / mycolyltransferase Ag85: CP969_31695.
- Trehalose monomycolate + D-Glucose <=> Glucose monomycolate. Trehalose monomycolate + D-Glucose <=> alpha,alpha-Trehalose + Glucose monomycolate (R13280, EC 2.3.1.-). Catalysed by diacylglycerol O-acyltransferase / trehalose O-mycolyltransferase / mycolyltransferase Ag85: CP969_31695.
- (2R)-O-Phospho-3-sulfolactate <=> (2R)-3-Sulfolactate. (2R)-O-Phospho-3-sulfolactate + H2O <=> (2R)-3-Sulfolactate + Orthophosphate (R05789, EC 3.1.3.71). Catalysed by 2-phosphosulfolactate phosphatase: CP969_03905.
- (2R)-3-Sulfolactate <=> 3-Sulfopyruvate. (2R)-3-Sulfolactate + NAD+ <=> 3-Sulfopyruvate + NADH + H+ (R07136, EC 1.1.1.337, 1.1.1.37). Catalysed by malate dehydrogenase: CP969_23785; L-2-hydroxycarboxylate dehydrogenase (NAD+): CP969_00545.
- L-Arginine <=> L-Ornithine + Urea. L-Arginine + H2O <=> L-Ornithine + Urea (R00551, EC 3.5.3.1). Catalysed by arginase: CP969_31110.
- 3-Oxopropanoate <=> Acetyl-CoA. 3-Oxopropanoate + CoA + NAD+ <=> Acetyl-CoA + CO2 + NADH + H+ (R00705, EC 1.2.1.18, 1.2.1.27). Catalysed by malonate-semialdehyde dehydrogenase (acetylating) / methylmalonate-semialdehyde dehydrogenase: mmsA (CP969_14810).
- 3-Oxopropanoate <=> Acetyl-CoA. 3-Oxopropanoate + CoA + NADP+ <=> Acetyl-CoA + CO2 + NADPH + H+ (R00706, EC 1.2.1.18). Catalysed by malonate-semialdehyde dehydrogenase (acetylating) / methylmalonate-semialdehyde dehydrogenase: mmsA.
- N-Acylsphingosine <=> Sphingosine. N-Acylsphingosine + H2O <=> Fatty acid + Sphingosine (R01494, EC 3.5.1.23). Catalysed by neutral ceramidase: CP969_29215.
- 5-Carboxymethyl-2-hydroxymuconate <=> 5-Carboxy-2-oxohept-3-enedioate (R04379, EC 5.3.3.10). Catalysed by 5-carboxymethyl-2-hydroxymuconate isomerase: CP969_12165.
- (GalNAc)2 (GlcA)1 (S)1 <=> DWA-2. G13043 + H2O <=> DWA-2 + N-Acetylgalactosamine (R07824, EC 3.2.1.35). Catalysed by hyaluronoglucosaminidase: CP969_14450.
- Acetoacetate <=> (R)-3-Hydroxybutanoate. (R)-3-Hydroxybutanoate + NAD+ <=> Acetoacetate + NADH + H+ (R01361, EC 1.1.1.30). Catalysed by 3-hydroxybutyrate dehydrogenase: CP969_06480.
- L-Serine <=> Pyruvate. L-Serine <=> Pyruvate + Ammonia (R00220, EC 4.3.1.17, 4.3.1.19). Catalysed by L-serine dehydratase: CP969_26440; threonine dehydratase: CP969_05605, CP969_06345, CP969_24360.
- 3-Aminopropanal <=> beta-Alanine. 3-Aminopropanal + NAD+ + H2O <=> beta-Alanine + NADH + H+ (R00904, EC 1.2.1.3). Catalysed by aldehyde dehydrogenase (NAD+): CP969_01290, CP969_09510, CP969_21700, CP969_24200.
- 8-Amino-7-(carboxyamino)nonanoate <=> Dethiobiotin. 8-Amino-7-(carboxyamino)nonanoate + ATP <=> Dethiobiotin + ADP + Orthophosphate (R12934, EC 6.3.3.3). Catalysed by dethiobiotin synthetase: bioD.
- L-Glutamate + L-Cysteine <=> gamma-L-Glutamyl-L-cysteine. ATP + L-Glutamate + L-Cysteine <=> ADP + Orthophosphate + gamma-L-Glutamyl-L-cysteine (R00894, EC 6.3.2.2). Catalysed by glutamate---cysteine ligase / carboxylate-amine ligase: CP969_05390.
- UDP-N-acetyl-alpha-D-glucosamine <=> UDP-N-acetyl-2-amino-2-deoxy-D-glucuronate. UDP-N-acetyl-alpha-D-glucosamine + 2 NAD+ + H2O <=> UDP-N-acetyl-2-amino-2-deoxy-D-glucuronate + 2 NADH + 2 H+ (R00421, EC 1.1.1.136). Catalysed by UDP-N-acetyl-D-glucosamine dehydrogenase: CP969_23535.
- Decaprenol phosphate + UDP-N-acetyl-D-glucosamine <=> GlcNAc-pyrophosphoryldecaprenol. UDP-N-acetyl-D-glucosamine + Decaprenol phosphate <=> UMP + GlcNAc-pyrophosphoryldecaprenol (R12075, EC 2.7.8.35). Catalysed by UDP-GlcNAc:undecaprenyl-phosphate/decaprenyl-phosphate GlcNAc-1-phosphate transferase: CP969_20835, CP969_25980.
- 1D-myo-Inositol 3-phosphate <=> myo-Inositol. 1D-myo-Inositol 3-phosphate + H2O <=> myo-Inositol + Orthophosphate (R01187, EC 3.1.3.25). Catalysed by myo-inositol-1(or 4)-monophosphatase: CP969_28210.
- 5-Hydroxy-L-tryptophan <=> Serotonin. 5-Hydroxy-L-tryptophan <=> Serotonin + CO2 (R02701, EC 4.1.1.28). Catalysed by aromatic-L-amino-acid/L-tryptophan decarboxylase: CP969_01550.
- L-Arginine <=> Guanidinoacetate. L-Arginine + Glycine <=> L-Ornithine + Guanidinoacetate (R00565, EC 2.1.4.1). Catalysed by glycine amidinotransferase: CP969_02995, CP969_04800.
- 1-Acyl-sn-glycerol 3-phosphate <=> Phosphatidate. Phosphatidate + CoA <=> 1-Acyl-sn-glycerol 3-phosphate + Acyl-CoA (R02241, EC 2.3.1.51). Catalysed by 1-acyl-sn-glycerol-3-phosphate acyltransferase: CP969_07285, CP969_08815, CP969_09750, CP969_11715.
- 1,2-Diacyl-sn-glycerol <=> Triacylglycerol. Triacylglycerol + CoA <=> 1,2-Diacyl-sn-glycerol + Acyl-CoA (R02251, EC 2.3.1.20). Catalysed by diacylglycerol O-acyltransferase / trehalose O-mycolyltransferase / mycolyltransferase Ag85: CP969_31695.
- 2-Hydroxy-5-methyl-1-naphthoate <=> 2,7-Dihydroxy-5-methyl-1-naphthoate. 2-Hydroxy-5-methyl-1-naphthoate + 2 Reduced ferredoxin + 2 H+ + Oxygen <=> 2,7-Dihydroxy-5-methyl-1-naphthoate + 2 Oxidized ferredoxin + H2O (R10796, EC 1.14.15.31). Catalysed by 2-hydroxy-5-methyl-1-naphthoate 7-hydroxylase: CP969_00465, CP969_17840, CP969_20590.
- L-Tyrosine <=> (S)-beta-Tyrosine (R11366, EC 5.4.3.6). Catalysed by MIO-dependent L-tyrosine 2,3-aminomutase: cmdF (CP969_01715).
- 2,5-Dioxopentanoate <=> 2-Oxoglutarate. 2,5-Dioxopentanoate + NADP+ + H2O <=> 2-Oxoglutarate + NADPH + H+ (R00264, EC 1.2.1.3). Catalysed by aldehyde dehydrogenase (NAD+): CP969_01290, CP969_09510, CP969_21700, CP969_24200.
- delta-Carotene <=> alpha-Carotene (R06962, EC 5.5.1.19). Catalysed by lycopene beta-cyclase: CP969_05040.
- Prephenate <=> 3-(4-Hydroxyphenyl)pyruvate. Prephenate + NAD+ <=> 3-(4-Hydroxyphenyl)pyruvate + CO2 + NADH + H+ (R01728, EC 1.3.1.12). Catalysed by prephenate dehydrogenase: CP969_09760.
- Benzyl alcohol <=> Benzaldehyde. Benzyl alcohol + NAD+ <=> Benzaldehyde + NADH + H+ (R01763, EC 1.1.1.90). Catalysed by aryl-alcohol dehydrogenase: CP969_23455.
- Pectin <=> Pectate. Pectin + n H2O <=> n Methanol + Pectate (R02362, EC 3.1.1.11). Catalysed by pectinesterase: CP969_10450.
- L-Arogenate <=> L-Phenylalanine. L-Arogenate <=> L-Phenylalanine + H2O + CO2 (R00691, EC 4.2.1.51). Catalysed by prephenate dehydratase: pheA.
- N-Acetyl-D-mannosamine <=> N-Acetylneuraminate. N-Acetylneuraminate + Orthophosphate <=> N-Acetyl-D-mannosamine + Phosphoenolpyruvate + H2O (R01804, EC 2.5.1.56). Catalysed by N-acetylneuraminate synthase: CP969_24060.
- L-Glutamate 5-semialdehyde <=> L-Glutamate. L-Glutamate 5-semialdehyde + NADP+ + H2O <=> L-Glutamate + NADPH + H+ (R13148, EC 1.2.1.88). Catalysed by 1-pyrroline-5-carboxylate dehydrogenase: pruA (CP969_26690).
- O-Acetyl-L-serine + Hydrogen sulfide <=> L-Cysteine. O-Acetyl-L-serine + Hydrogen sulfide <=> L-Cysteine + Acetate (R00897, EC 2.5.1.47). Catalysed by cysteine synthase: CP969_03435, CP969_06550.
- Sphingosine 1-phosphate <=> Ethanolamine phosphate. Sphingosine 1-phosphate <=> Ethanolamine phosphate + Hexadecenal (R06516, EC 4.1.2.27). Catalysed by sphinganine-1-phosphate aldolase: CP969_04460.
- Betaine aldehyde <=> Betaine. Betaine aldehyde + NAD+ + H2O <=> Betaine + NADH + 2 H+ (R02565, EC 1.2.1.8). Catalysed by betaine-aldehyde dehydrogenase: CP969_23805, CP969_27200, CP969_27230.
- Betaine aldehyde <=> Betaine. Betaine aldehyde + NADP+ + H2O <=> Betaine + NADPH + 2 H+ (R02566, EC 1.2.1.8). Catalysed by betaine-aldehyde dehydrogenase: CP969_23805, CP969_27200, CP969_27230.
- Hexadecanoic acid <=> Palmitoyl-CoA. ATP + Hexadecanoic acid + CoA <=> AMP + Palmitoyl-CoA + Diphosphate (R01280, EC 6.2.1.3). Catalysed by long-chain-fatty-acid---CoA ligase: CP969_05400, CP969_11760, CP969_13890, CP969_22500.
- Ubiquinone + NADH + H+ => Ubiquinol + NAD+. Ubiquinone + NADH + H+ + 4 H+ <=> Ubiquinol + NAD+ + 4 H+ (R11945, EC 7.1.1.2). Catalysed by NADH-quinone oxidoreductase subunit A: CP969_22570, CP969_22810; NADH-quinone oxidoreductase subunit B: CP969_22575, CP969_22815; NADH-quinone oxidoreductase subunit C: CP969_22580; NADH-quinone oxidoreductase subunit D: CP969_21820, CP969_22585; NADH-quinone oxidoreductase subunit E: nuoE (CP969_22590); NADH-quinone oxidoreductase subunit F: nuoF (CP969_22595), CP969_31410; NADH-quinone oxidoreductase subunit G: CP969_22600; NADH-quinone oxidoreductase subunit H: nuoH (CP969_22605), CP969_22825; NADH-quinone oxidoreductase subunit I: nuoI (CP969_22610), CP969_22830; NADH-quinone oxidoreductase subunit J: CP969_22615, CP969_22835; NADH-quinone oxidoreductase subunit K: CP969_22620, nuoK (CP969_22840); NADH-quinone oxidoreductase subunit L: CP969_22625, CP969_22845; NADH-quinone oxidoreductase subunit M: CP969_22630, CP969_22850; NADH-quinone oxidoreductase subunit N: nuoN (CP969_22635), CP969_22855.
- D-Ribose 5-phosphate <=> 5-Phospho-alpha-D-ribose 1-diphosphate. ATP + D-Ribose 5-phosphate <=> AMP + 5-Phospho-alpha-D-ribose 1-diphosphate (R01049, EC 2.7.6.1). Catalysed by ribose-phosphate pyrophosphokinase: CP969_16780.
- D-Ribose 5-phosphate + D-Glyceraldehyde 3-phosphate + L-Glutamine <=> Pyridoxal phosphate. D-Ribose 5-phosphate + D-Glyceraldehyde 3-phosphate + L-Glutamine <=> Pyridoxal phosphate + L-Glutamate + 3 H2O + Orthophosphate (R10089, EC 4.3.3.6). Catalysed by pyridoxal 5'-phosphate synthase pdxS subunit: pdxS (CP969_08550); pyridoxal 5'-phosphate synthase pdxT subunit: pdxT (CP969_08545).
- 2-Oxoadipate <=> Glutaryl-CoA. 2-Oxoadipate + CoA + NAD+ <=> Glutaryl-CoA + CO2 + NADH + H+ (R01933, EC 1.2.1.-). Catalysed by dihydrolipoyl dehydrogenase: lpdA.
- 3-Dehydroshikimate <=> 3,4-Dihydroxybenzoate. 3-Dehydroshikimate <=> 3,4-Dihydroxybenzoate + H2O (R01627, EC 4.2.1.118). Catalysed by 3-dehydroshikimate dehydratase: CP969_31920.
- Cadaverine <=> N-Hydroxycadaverine. Cadaverine + FADH2 + Oxygen <=> N-Hydroxycadaverine + FAD + H2O (R13598, EC 1.14.13.-). Catalysed by putrescine/cadaverine/1,3-diaminopropane N-hydroxylase: CP969_11170, CP969_15025.
- Malonyl-[acyl-carrier protein] + Hexadecanoyl-[acp] <=> 3-Oxostearoyl-[acp]. Hexadecanoyl-[acp] + Malonyl-[acyl-carrier protein] <=> 3-Oxostearoyl-[acp] + Acyl-carrier protein + CO2 (R07762, EC 2.3.1.179). Catalysed by 3-oxoacyl-[acyl-carrier-protein] synthase II: fabF, CP969_29050, CP969_30105, CP969_30115.
- 3-Oxostearoyl-[acp] <=> (3R)-3-Hydroxyoctadecanoyl-[acyl-carrier protein]. 3-Oxostearoyl-[acp] + NADPH + H+ <=> (3R)-3-Hydroxyoctadecanoyl-[acyl-carrier protein] + NADP+ (R07763, EC 1.1.1.100). Catalysed by 3-oxoacyl-[acyl-carrier protein] reductase: CP969_01190, CP969_02530, CP969_04210, CP969_07465, CP969_07720, fabG, CP969_10155, CP969_20500, CP969_22490, CP969_30495.
- (3R)-3-Hydroxyoctadecanoyl-[acyl-carrier protein] <=> (2E)-Octadecenoyl-[acp]. (3R)-3-Hydroxyoctadecanoyl-[acyl-carrier protein] <=> (2E)-Octadecenoyl-[acp] + H2O (R07764, EC 2.3.1.-, 4.2.1.-). Catalysed by 3-hydroxyacyl-[acyl-carrier-protein] dehydratase: CP969_30060, CP969_30065.
- Octanoic acid <=> [Lipoyl-carrier protein E2]-N6-octanoyl-L-lysine. ATP + Octanoic acid + Lipoyl-carrier protein E2 <=> [Lipoyl-carrier protein E2]-N6-octanoyl-L-lysine + AMP + Diphosphate (R12429, EC 6.3.1.20). Catalysed by lipoate---protein ligase: CP969_30715.
- Retinol <=> Retinal. Retinol + NAD+ <=> Retinal + NADH + H+ (R02124, EC 1.1.1.1). Catalysed by S-(hydroxymethyl)glutathione dehydrogenase / alcohol dehydrogenase: CP969_04475, CP969_09505.
- CoA <=> Acyl-carrier protein. CoA + Apo-[acyl-carrier protein] <=> Adenosine 3',5'-bisphosphate + Acyl-carrier protein (R01625, EC 2.7.8.7, 2.7.8.-). Catalysed by holo-[acyl-carrier protein] synthase: CP969_23330; 4'-phosphopantetheinyl transferase: CP969_06365, CP969_30150.
- Hexadecanoyl-[acp] <=> Hexadecenoyl-[acyl-carrier protein]. Hexadecanoyl-[acp] + 2 Reduced ferredoxin + Oxygen + 2 H+ <=> Hexadecenoyl-[acyl-carrier protein] + 2 Oxidized ferredoxin + 2 H2O (R08161, EC 1.14.19.2). Catalysed by acyl-[acyl-carrier protein] desaturase: CP969_32105.
- Acetoacetyl-CoA <=> Acetoacetate. Succinyl-CoA + Acetoacetate <=> Succinate + Acetoacetyl-CoA (R00410, EC 2.8.3.5). Catalysed by 3-oxoacid CoA-transferase subunit A: CP969_02160, CP969_32045; 3-oxoacid CoA-transferase subunit B: CP969_02165, CP969_32040.
- Acetoacetyl-CoA <=> Acetoacetate. ATP + Acetoacetate + CoA <=> AMP + Diphosphate + Acetoacetyl-CoA (R01357, EC 6.2.1.16). Catalysed by acetoacetyl-CoA synthetase: CP969_07930.
- Acetoacetyl-CoA <=> (S)-3-Hydroxybutanoyl-CoA. (S)-3-Hydroxybutanoyl-CoA + NADP+ <=> Acetoacetyl-CoA + NADPH + H+ (R01976, EC 1.1.1.157). Catalysed by 3-hydroxybutyryl-CoA dehydrogenase: CP969_04250, CP969_08940, CP969_20150, CP969_26075, CP969_31035.
- (S)-3-Hydroxybutanoyl-CoA <=> (R)-3-Hydroxybutanoyl-CoA (R03276, EC 5.1.2.3). Catalysed by 3-hydroxyacyl-CoA dehydrogenase / enoyl-CoA hydratase / 3-hydroxybutyryl-CoA epimerase: CP969_32175.
- Butanoyl-CoA <=> Crotonoyl-CoA. Butanoyl-CoA + NADP+ <=> Crotonoyl-CoA + NADPH + H+ (R09738, EC 1.3.1.86). Catalysed by crotonyl-CoA reductase: ccrA (CP969_31025).
- 3-Oxopropanoate <=> beta-Alanine. beta-Alanine + 2-Oxoglutarate <=> 3-Oxopropanoate + L-Glutamate (R00908, EC 2.6.1.19, 2.6.1.55). Catalysed by 4-aminobutyrate aminotransferase: CP969_30660; 4-aminobutyrate aminotransferase / (S)-3-amino-2-methylpropionate transaminase / 5-aminovalerate transaminase: gabT; taurine---2-oxoglutarate transaminase: CP969_21080.
- Propanoyl-CoA <=> Propanoyl phosphate. Propanoyl-CoA + Orthophosphate <=> Propanoyl phosphate + CoA (R00921, EC 2.3.1.8). Catalysed by phosphate acetyltransferase: CP969_26265.
- Methylmalonate <=> (R)-Methylmalonyl-CoA. Methylmalonate + CoA + ATP <=> (R)-Methylmalonyl-CoA + AMP + Diphosphate (R03383, EC 6.2.1.-). Catalysed by malonyl-CoA/methylmalonyl-CoA synthetase: CP969_13430.
- Propanoyl-CoA <=> 2-Methylacetoacetyl-CoA. Propanoyl-CoA + Acetyl-CoA <=> CoA + 2-Methylacetoacetyl-CoA (R00927, EC 2.3.1.16). Catalysed by acetyl-CoA acyltransferase: CP969_01280, CP969_07620, CP969_29100.
- Propanoyl-CoA <=> Enzyme N6-(S-propyldihydrolipoyl)lysine. Propanoyl-CoA + Enzyme N6-(dihydrolipoyl)lysine <=> CoA + Enzyme N6-(S-propyldihydrolipoyl)lysine (R10998, EC 2.3.1.168). Catalysed by 2-oxoisovalerate dehydrogenase E2 component (dihydrolipoyl transacylase): CP969_20175, CP969_20245.
- L-Glutamate <=> L-Glutamine. L-Glutamine + H2O <=> L-Glutamate + Ammonia (R00256, EC 3.5.1.2, 6.3.5.5). Catalysed by glutaminase: CP969_00930; carbamoyl-phosphate synthase large subunit: CP969_08350; carbamoyl-phosphate synthase small subunit: CP969_08355; phosphoribosylformylglycinamidine synthase subunit PurQ / glutaminase: purQ.
- L-Glutamate <=> D-Glutamate (R00260, EC 5.1.1.3). Catalysed by glutamate racemase: CP969_06500.
- 2-Oxoglutarate <=> L-Glutamate. 2 L-Glutamate + NADP+ <=> L-Glutamine + 2-Oxoglutarate + NADPH + H+ (R00114, EC 1.4.1.13). Catalysed by glutamate synthase (NADPH) large chain: CP969_11220; glutamate synthase (NADPH) small chain: CP969_10955, CP969_11215.
- L-Glutamate <=> (S)-1-Pyrroline-5-carboxylate. (S)-1-Pyrroline-5-carboxylate + NAD+ + 2 H2O <=> L-Glutamate + NADH + H+ (R00707, EC 1.2.1.88). Catalysed by 1-pyrroline-5-carboxylate dehydrogenase: pruA.
- 2-Oxoglutarate <=> L-Glutamate. L-Glutamate + NAD+ + H2O <=> 2-Oxoglutarate + Ammonia + NADH + H+ (R00243, EC 1.4.1.2, 1.4.1.3). Catalysed by glutamate dehydrogenase (NAD(P)+): CP969_03305; glutamate dehydrogenase: CP969_16135.
- Glycine + 2-Oxoglutarate <=> Glyoxylate + L-Glutamate. Glycine + H2O + Oxygen <=> Glyoxylate + Ammonia + Hydrogen peroxide (R00366, EC 1.4.3.3). Catalysed by D-amino-acid oxidase: CP969_32200.
- (4R)-4-Hydroxy-2-oxoglutarate <=> L-erythro-4-Hydroxyglutamate. L-erythro-4-Hydroxyglutamate + 2-Oxoglutarate <=> (4R)-4-Hydroxy-2-oxoglutarate + L-Glutamate (R05052, EC 2.6.1.1). Catalysed by aspartate aminotransferase: CP969_03835, CP969_22960.
- L-erythro-4-Hydroxyglutamate <=> L-1-Pyrroline-3-hydroxy-5-carboxylate. L-1-Pyrroline-3-hydroxy-5-carboxylate + NAD+ + 2 H2O <=> L-erythro-4-Hydroxyglutamate + NADH + H+ (R04444, EC 1.2.1.88). Catalysed by 1-pyrroline-5-carboxylate dehydrogenase: pruA.
- L-erythro-4-Hydroxyglutamate <=> L-1-Pyrroline-3-hydroxy-5-carboxylate. L-1-Pyrroline-3-hydroxy-5-carboxylate + NADP+ + 2 H2O <=> L-erythro-4-Hydroxyglutamate + NADPH + H+ (R04445, EC 1.2.1.88). Catalysed by 1-pyrroline-5-carboxylate dehydrogenase: pruA.
- L-erythro-4-Hydroxyglutamate <=> L-4-Hydroxyglutamate semialdehyde. L-erythro-4-Hydroxyglutamate + NADH + H+ <=> L-4-Hydroxyglutamate semialdehyde + NAD+ + H2O (R05051, EC 1.2.1.88). Catalysed by 1-pyrroline-5-carboxylate dehydrogenase: pruA.
- Glyoxylate <=> Glycolate. Glycolate + Acceptor <=> Glyoxylate + Reduced acceptor (R00476, EC 1.1.99.14). Catalysed by glycolate dehydrogenase FAD-linked subunit: CP969_03650, CP969_15685.
- Glycine <=> L-2-Amino-3-oxobutanoic acid. Acetyl-CoA + Glycine <=> CoA + L-2-Amino-3-oxobutanoic acid (R00371, EC 2.3.1.29). Catalysed by glycine C-acetyltransferase: CP969_32430.
- Glycine <=> L-Threonine. L-Threonine <=> Glycine + Acetaldehyde (R00751, EC 4.1.2.48). Catalysed by threonine aldolase: CP969_06770.
- L-Threonine <=> L-2-Amino-3-oxobutanoic acid. L-Threonine + NAD+ <=> L-2-Amino-3-oxobutanoic acid + NADH + H+ (R01465, EC 1.1.1.103). Catalysed by threonine 3-dehydrogenase: CP969_32425.
- Acetate <=> Acetyl adenylate. ATP + Acetate <=> Diphosphate + Acetyl adenylate (R00316, EC 6.2.1.1). Catalysed by acetyl-CoA synthetase: acs, CP969_29945.
- Acetyl adenylate <=> Acetyl-CoA. Acetyl adenylate + CoA <=> AMP + Acetyl-CoA (R00236, EC 6.2.1.1). Catalysed by acetyl-CoA synthetase: acs, CP969_29945.
- Acetaldehyde <=> Acetate. Acetaldehyde + NAD+ + H2O <=> Acetate + NADH + H+ (R00710, EC 1.2.1.3). Catalysed by aldehyde dehydrogenase (NAD+): CP969_01290, CP969_09510, CP969_21700, CP969_24200.
- Acetaldehyde <=> Acetate. Acetaldehyde + NADP+ + H2O <=> Acetate + NADPH + H+ (R00711, EC 1.2.1.-). Catalysed by aldehyde dehydrogenase: CP969_04080.
- Acetyl phosphate <=> Acetate. Acetyl phosphate + H2O <=> Acetate + Orthophosphate (R00317, EC 3.6.1.7). Catalysed by acylphosphatase: CP969_26965.
- Pyruvate <=> (R)-Lactate. (R)-Lactate + NAD+ <=> Pyruvate + NADH + H+ (R00704, EC 1.1.1.28). Catalysed by D-lactate dehydrogenase: CP969_11700.
- Pyruvate <=> L-Cysteine. L-Cysteine + H2O <=> Hydrogen sulfide + Pyruvate + Ammonia (R00782, EC 4.4.1.1). Catalysed by cystathionine gamma-lyase: CP969_19700.
- L-Cystine <=> Thiocysteine. L-Cystine + H2O <=> Pyruvate + Ammonia + Thiocysteine (R02408, EC 4.4.1.1). Catalysed by cystathionine gamma-lyase: CP969_19700.
- L-Cysteate <=> 3-Sulfopyruvate. L-Cysteate + 2-Oxoglutarate <=> 3-Sulfopyruvate + L-Glutamate (R02433, EC 2.6.1.1). Catalysed by aspartate aminotransferase: CP969_03835, CP969_22960.
- D-Alanine <=> D-Alanyl-D-alanine. ATP + 2 D-Alanine <=> ADP + Orthophosphate + D-Alanyl-D-alanine (R01150, EC 6.3.2.4). Catalysed by D-alanine-D-alanine ligase: CP969_26880.
- D-Alanine <=> O-D-Alanyl-poly(ribitol phosphate). ATP + D-Alanine + Poly(ribitol phosphate) <=> AMP + Diphosphate + O-D-Alanyl-poly(ribitol phosphate) (R02718, EC 6.1.1.13). Catalysed by D-alanine--poly(phosphoribitol) ligase subunit 1: CP969_06350.
- Pyruvate <=> Mercaptopyruvate. Mercaptopyruvate + Thioredoxin <=> Hydrogen sulfide + Pyruvate + Thioredoxin disulfide (R03105, EC 2.8.1.2). Catalysed by thiosulfate/3-mercaptopyruvate sulfurtransferase: CP969_18650, CP969_28180, CP969_28835.
- Pyruvate <=> Acetate. Pyruvate + Ubiquinone + H2O <=> Acetate + Ubiquinol + CO2 (R03145, EC 1.2.5.1). Catalysed by pyruvate dehydrogenase (quinone): CP969_29775.
- 3-Sulfinylpyruvate <=> 3-Sulfino-L-alanine. 3-Sulfino-L-alanine + 2-Oxoglutarate <=> 3-Sulfinylpyruvate + L-Glutamate (R02619, EC 2.6.1.1). Catalysed by aspartate aminotransferase: CP969_03835, CP969_22960.
- L-Cysteine + [Enzyme]-cysteine <=> [Enzyme]-S-sulfanylcysteine. [Enzyme]-cysteine + L-Cysteine <=> [Enzyme]-S-sulfanylcysteine + L-Alanine (R07460, EC 2.8.1.7). Catalysed by cysteine desulfurase: CP969_11890, CP969_26525.
- 3-Sulfino-L-alanine <=> Hypotaurine. 3-Sulfino-L-alanine <=> Hypotaurine + CO2 (R02466, EC 4.1.1.15). Catalysed by glutamate decarboxylase: CP969_21715.
- Taurine <=> L-Cysteate. L-Cysteate <=> Taurine + CO2 (R01682, EC 4.1.1.15). Catalysed by glutamate decarboxylase: CP969_21715.
- Taurine <=> Sulfoacetaldehyde. Taurine + 2-Oxoglutarate <=> Sulfoacetaldehyde + L-Glutamate (R01684, EC 2.6.1.55). Catalysed by taurine---2-oxoglutarate transaminase: CP969_21080.
- Mercaptopyruvate <=> L-Cysteine. L-Cysteine + 2-Oxoglutarate <=> Mercaptopyruvate + Glutamate (R00896, EC 2.6.1.1). Catalysed by aspartate aminotransferase: CP969_03835, CP969_22960.
- Phosphoenolpyruvate <=> Pyruvate. Nucleoside triphosphate + Pyruvate <=> NDP + Phosphoenolpyruvate (R02320, EC 2.7.1.40). Catalysed by pyruvate kinase: pyk.
- Phosphoenolpyruvate <=> Enolpyruvoyl-2-diphospho-5'-guanosine. Phosphoenolpyruvate + GTP <=> Enolpyruvoyl-2-diphospho-5'-guanosine + Diphosphate (R12646, EC 2.7.7.105). Catalysed by 2-phospho-L-lactate/phosphoenolpyruvate guanylyltransferase: cofC.
- Enolpyruvoyl-2-diphospho-5'-guanosine <=> Dehydro coenzyme F420-0. Enolpyruvoyl-2-diphospho-5'-guanosine + 7,8-Didemethyl-8-hydroxy-5-deazariboflavin <=> GMP + Dehydro coenzyme F420-0 (R12648, EC 2.7.8.28). Catalysed by LPPG:FO 2-phospho-L-lactate transferase: CP969_16335.
- Dehydro coenzyme F420-0 <=> Coenzyme F420-0. Coenzyme F420-0 + FMN <=> Dehydro coenzyme F420-0 + Reduced FMN (R12720, EC 1.3.8.17). Catalysed by dehydro coenzyme F420 reductase / coenzyme F420-0:L-glutamate ligase / coenzyme F420-1:gamma-L-glutamate ligase: CP969_16340.
- Oxaloacetate <=> L-Aspartate. L-Aspartate + H2O + Oxygen <=> Oxaloacetate + Ammonia + Hydrogen peroxide (R00357, EC 1.4.3.16). Catalysed by L-aspartate oxidase: CP969_21865.
- 2-Oxoglutarate <=> Succinyl-CoA. 2-Oxoglutarate + CoA + NAD+ <=> Succinyl-CoA + CO2 + NADH + H+ (R08549, EC 1.2.1.105). Catalysed by dihydrolipoyl dehydrogenase: lpdA; multifunctional 2-oxoglutarate metabolism enzyme: CP969_25760.
- D-Glutamate <=> D-Glutamine. D-Glutamine + H2O <=> D-Glutamate + Ammonia (R01579, EC 3.5.1.2). Catalysed by glutaminase: CP969_00930; phosphoribosylformylglycinamidine synthase subunit PurQ / glutaminase: purQ.
- (3S)-Citramalyl-CoA <=> Itaconyl-CoA. (3S)-Citramalyl-CoA <=> Itaconyl-CoA + H2O (R02491, EC 4.2.1.56). Catalysed by itaconyl-CoA hydratase: CP969_00525.
- trans,trans-Farnesyl diphosphate <=> (1E,4S,5E,7R)-Germacra-1(10),5-dien-11-ol. trans,trans-Farnesyl diphosphate + H2O <=> (1E,4S,5E,7R)-Germacra-1(10),5-dien-11-ol + Diphosphate (R07647, EC 4.2.3.22). Catalysed by germacradienol/geosmin synthase: CP969_29395.
- 5'-Methylthioadenosine <=> 5'-S-Methyl-5'-thioinosine. 5'-Methylthioadenosine + H2O <=> 5'-S-Methyl-5'-thioinosine + Ammonia (R09660, EC 3.5.4.31). Catalysed by 5-methylthioadenosine/S-adenosylhomocysteine deaminase: CP969_00640, CP969_11000.
- 2-Hydroxy-2,4-pentadienoate <=> 2-Hydroxy-6-oxonona-2,4-diene-1,9-dioate. 2-Hydroxy-2,4-pentadienoate + Succinate <=> 2-Hydroxy-6-oxonona-2,4-diene-1,9-dioate + H2O (R02603, EC 3.7.1.14). Catalysed by 2-hydroxy-6-oxonona-2,4-dienedioate hydrolase: CP969_02210, CP969_02225, CP969_28365, CP969_28420.
- 2-Methylpropanoyl-CoA <=> 2-Methylprop-2-enoyl-CoA. 2-Methylpropanoyl-CoA + Acceptor <=> 2-Methylprop-2-enoyl-CoA + Reduced acceptor (R02661, EC 1.3.8.5, 1.3.8.7). Catalysed by acyl-CoA dehydrogenase: CP969_04160, CP969_04270, CP969_09445, CP969_28670; short-chain 2-methylacyl-CoA dehydrogenase: CP969_15010.
- 2-Methylprop-2-enoyl-CoA <=> (S)-3-Hydroxyisobutyryl-CoA. 2-Methylprop-2-enoyl-CoA + H2O <=> (S)-3-Hydroxyisobutyryl-CoA (R04224, EC 4.2.1.17). Catalysed by enoyl-CoA hydratase: CP969_26400; 3-hydroxyacyl-CoA dehydrogenase / enoyl-CoA hydratase / 3-hydroxybutyryl-CoA epimerase: CP969_32175.
- (S)-3-Hydroxyisobutyrate <=> (S)-Methylmalonate semialdehyde. (S)-3-Hydroxyisobutyrate + NAD+ <=> (S)-Methylmalonate semialdehyde + NADH + H+ (R05066, EC 1.1.1.31). Catalysed by 3-hydroxyisobutyrate dehydrogenase: CP969_06570.
- (S)-Methylmalonate semialdehyde <=> Propanoyl-CoA. (S)-Methylmalonate semialdehyde + CoA + NAD+ <=> Propanoyl-CoA + CO2 + NADH + H+ (R00935, EC 1.2.1.27). Catalysed by malonate-semialdehyde dehydrogenase (acetylating) / methylmalonate-semialdehyde dehydrogenase: mmsA.
- (S)-Methylmalonate semialdehyde <=> Methylmalonate. (S)-Methylmalonate semialdehyde + NAD+ + H2O <=> Methylmalonate + NADH + H+ (R03869, EC 1.2.1.3). Catalysed by aldehyde dehydrogenase (NAD+): CP969_01290, CP969_09510, CP969_21700, CP969_24200.
- (S)-Methylmalonate semialdehyde <=> L-3-Aminoisobutanoate. L-3-Aminoisobutanoate + 2-Oxoglutarate <=> (S)-Methylmalonate semialdehyde + L-Glutamate (R04188, EC 2.6.1.22). Catalysed by 4-aminobutyrate aminotransferase / (S)-3-amino-2-methylpropionate transaminase / 5-aminovalerate transaminase: gabT.
- 2-Methylpropanoyl-CoA <=> [Dihydrolipoyllysine-residue (2-methylpropanoyl)transferase] S-(2-methylpropanoyl)dihydrolipoyllysine. 2-Methylpropanoyl-CoA + Enzyme N6-(dihydrolipoyl)lysine <=> CoA + [Dihydrolipoyllysine-residue (2-methylpropanoyl)transferase] S-(2-methylpropanoyl)dihydrolipoyllysine (R02662, EC 2.3.1.168). Catalysed by 2-oxoisovalerate dehydrogenase E2 component (dihydrolipoyl transacylase): CP969_20175, CP969_20245.
- Phenylpyruvate <=> 2-Hydroxyphenylacetate. Phenylpyruvate + Oxygen <=> 2-Hydroxyphenylacetate + CO2 (R01372, EC 1.13.11.27). Catalysed by 4-hydroxyphenylpyruvate dioxygenase: hppD.
- 2-Phenylacetamide <=> Phenylacetic acid. 2-Phenylacetamide + H2O <=> Phenylacetic acid + Ammonia (R02540, EC 3.5.1.4). Catalysed by amidase: CP969_06275, CP969_22725.
- 2,5-Dihydroxybenzoate <=> Maleylpyruvate. 2,5-Dihydroxybenzoate + Oxygen <=> Maleylpyruvate (R02656, EC 1.13.11.4). Catalysed by gentisate 1,2-dioxygenase: CP969_28460.
- Maleylpyruvate <=> 3-Fumarylpyruvate (R03868, EC 5.2.1.4). Catalysed by maleylpyruvate isomerase: CP969_10865, CP969_28470.
- 3-Fumarylpyruvate <=> Fumarate + Pyruvate. 3-Fumarylpyruvate + H2O <=> Fumarate + Pyruvate (R01085, EC 3.7.1.5). Catalysed by acylpyruvate hydrolase: CP969_28465.
- L-Phenylalanine <=> 2-Phenylacetamide. L-Phenylalanine + Oxygen <=> 2-Phenylacetamide + CO2 (R00698, EC 1.11.1.21). Catalysed by catalase-peroxidase: katG (CP969_04865).
- L-Phenylalanine <=> Phenethylamine. L-Phenylalanine <=> Phenethylamine + CO2 (R00699, EC 4.1.1.28). Catalysed by aromatic-L-amino-acid/L-tryptophan decarboxylase: CP969_01550.
- L-Tyrosine + 3,4-Dihydroxy-L-phenylalanine <=> Dopaquinone. 3,4-Dihydroxy-L-phenylalanine + L-Tyrosine + Oxygen <=> Dopaquinone + 3,4-Dihydroxy-L-phenylalanine + H2O (R02078, EC 1.14.18.1). Catalysed by tyrosinase: CP969_14720.
- 4-Hydroxyphenylglyoxylate <=> L-4-Hydroxyphenylglycine. 4-Hydroxyphenylglyoxylate + L-Tyrosine <=> L-4-Hydroxyphenylglycine + 3-(4-Hydroxyphenyl)pyruvate (R06626, EC 2.6.1.103). Catalysed by (S)-3,5-dihydroxyphenylglycine transaminase: CP969_02975.
- 4-Hydroxyphenylacetate <=> 3,4-Dihydroxyphenylacetate. 4-Hydroxyphenylacetate + Oxygen + NADH + H+ <=> 3,4-Dihydroxyphenylacetate + NAD+ + H2O (R02698, EC 1.14.14.9). Catalysed by anthranilate 3-monooxygenase (FAD) / 4-hydroxyphenylacetate 3-monooxygenase: CP969_28360.
